AGORA 1.03 Lactobacillus hilgardii ATCC 8290: Plant polysaccharide degradation
Organism: Lactobacillus hilgardii ATCC 8290
5 reactions and 3 genes.

- H2O + mannotriose (beta-1,4) <-> D-Galactose + Melibiose in the cytosol. Alpha-galactosidase (EC 3.2.1.22), encoded by 525327.3.peg.417.
- H2O + Stachyose <-> D-Galactose + Raffinose in the cytosol. a-galactosidase (stachyose), encoded by 525327.3.peg.417.
- H2O + Raffinose -> D-Galactose + Sucrose in the cytosol. Raffinose galactohydrolase (EC 3.2.1, 3.2.1.22), encoded by 525327.3.peg.417.
- H2O + Sucrose -> D-Fructose + D-glucose in the cytosol. sucrose hydrolyzing enzyme (EC 2.4.1.10, 2.4.1.4, 2.4.1.9), encoded by 525327.3.peg.1894 or 525327.3.peg.561.
- H2O + Melibiose -> D-Galactose + D-glucose in the cytosol. a-galactosidase (melibiose) (EC 3.2.1.22), encoded by 525327.3.peg.417.